xanthine/Exchange in an organism or community that the file does not name
Subsystem of BIFADO (epalanques/MSBHH), a genome-scale metabolic model of an organism or community that the file does not name. It holds 1 reaction.

Boundary reactions, boundary, closed by default: Xanthine_C5H4N4O2.